# Biosynthesis of amino acids - Vibrio anguillarum M3
KEGG pathway lag01230
Organism: Vibrio anguillarum M3 (Prokaryotes > Bacteria > other Gammaproteobacteria > Vibrio)
Genes are placed on KEGG's reference pathway by orthology. The organism may not use every step.
Only part of this genome's gene assignments is listed here.
Class: Pathway map

Valine/isoleucine biosynthesis, pyruvate => valine / 2-oxobutanoate => isoleucine (module M00019, complete in this genome):
1) Pyruvate => (S)-2-Acetolactate. (S)-2-Acetolactate + CO2 <=> 2 Pyruvate (R00226, EC 2.2.1.6). Catalysed by acetolactate synthase I/II/III large subunit: N175_00970, N175_02150, N175_03655, N175_16475; acetolactate synthase I/III small subunit: ilvH (N175_03660); acetolactate synthase II small subunit: N175_00975.
2) (S)-2-Acetolactate <=> 3-Hydroxy-3-methyl-2-oxobutanoic acid (R05071, EC 1.1.1.86). Catalysed by ketol-acid reductoisomerase: N175_01500.
3) 3-Hydroxy-3-methyl-2-oxobutanoic acid => (R)-2,3-Dihydroxy-3-methylbutanoate. (R)-2,3-Dihydroxy-3-methylbutanoate + NADP+ <=> 3-Hydroxy-3-methyl-2-oxobutanoic acid + NADPH + H+ (R04440, EC 1.1.1.86). Catalysed by ketol-acid reductoisomerase: N175_01500.
* Alternative to steps 2-3: (S)-2-Acetolactate => (R)-2,3-Dihydroxy-3-methylbutanoate. (R)-2,3-Dihydroxy-3-methylbutanoate + NADP+ <=> (S)-2-Acetolactate + NADPH + H+ (R04439, EC 1.1.1.86). Catalysed by ketol-acid reductoisomerase: N175_01500.
4) (R)-2,3-Dihydroxy-3-methylbutanoate => 3-Methyl-2-oxobutanoic acid. (R)-2,3-Dihydroxy-3-methylbutanoate <=> 3-Methyl-2-oxobutanoic acid + H2O (R04441, EC 4.2.1.9). Catalysed by dihydroxy-acid dehydratase: N175_00985.
5) 3-Methyl-2-oxobutanoic acid <=> L-Valine. L-Valine + 2-Oxoglutarate <=> 3-Methyl-2-oxobutanoic acid + L-Glutamate (R01214, EC 2.6.1.42). Catalysed by branched-chain amino acid aminotransferase: N175_00980.
6) New starting compound: 2-Oxobutanoate => (S)-2-Aceto-2-hydroxybutanoate. Pyruvate + 2-Oxobutanoate <=> (S)-2-Aceto-2-hydroxybutanoate + CO2 (R08648, EC 2.2.1.6). Catalysed by acetolactate synthase I/II/III large subunit: N175_00970, N175_02150, N175_03655, N175_16475; acetolactate synthase I/III small subunit: ilvH; acetolactate synthase II small subunit: N175_00975.
7) (S)-2-Aceto-2-hydroxybutanoate <=> (R)-3-Hydroxy-3-methyl-2-oxopentanoate (R05069, EC 1.1.1.86). Catalysed by ketol-acid reductoisomerase: N175_01500.
8) (R)-3-Hydroxy-3-methyl-2-oxopentanoate => (R)-2,3-Dihydroxy-3-methylpentanoate. (R)-2,3-Dihydroxy-3-methylpentanoate + NADP+ <=> (R)-3-Hydroxy-3-methyl-2-oxopentanoate + NADPH + H+ (R05068, EC 1.1.1.86). Catalysed by ketol-acid reductoisomerase: N175_01500.
9) (R)-2,3-Dihydroxy-3-methylpentanoate => (S)-3-Methyl-2-oxopentanoic acid. (R)-2,3-Dihydroxy-3-methylpentanoate <=> (S)-3-Methyl-2-oxopentanoic acid + H2O (R05070, EC 4.2.1.9). Catalysed by dihydroxy-acid dehydratase: N175_00985.
10) (S)-3-Methyl-2-oxopentanoic acid <=> L-Isoleucine. L-Isoleucine + 2-Oxoglutarate <=> (S)-3-Methyl-2-oxopentanoic acid + L-Glutamate (R02199, EC 2.6.1.42). Catalysed by branched-chain amino acid aminotransferase: N175_00980.

Lysine biosynthesis, succinyl-DAP pathway, aspartate => lysine (module M00016, complete in this genome):
1) L-Aspartate => 4-Phospho-L-aspartate. ATP + L-Aspartate <=> ADP + 4-Phospho-L-aspartate (R00480, EC 2.7.2.4). Catalysed by aspartate kinase: N175_12930, N175_14080, N175_15700; bifunctional aspartokinase / homoserine dehydrogenase 1: thrA (N175_04200); bifunctional aspartokinase / homoserine dehydrogenase 2: metL (N175_02590).
2) 4-Phospho-L-aspartate => L-Aspartate 4-semialdehyde. L-Aspartate 4-semialdehyde + Orthophosphate + NADP+ <=> 4-Phospho-L-aspartate + NADPH + H+ (R02291, EC 1.2.1.11). Catalysed by aspartate-semialdehyde dehydrogenase: N175_05455, N175_05820.
3) L-Aspartate 4-semialdehyde => (2S,4S)-4-Hydroxy-2,3,4,5-tetrahydrodipicolinate. L-Aspartate 4-semialdehyde + Pyruvate <=> (2S,4S)-4-Hydroxy-2,3,4,5-tetrahydrodipicolinate + H2O (R10147, EC 4.3.3.7). Catalysed by 4-hydroxy-tetrahydrodipicolinate synthase: N175_05225.
4) (2S,4S)-4-Hydroxy-2,3,4,5-tetrahydrodipicolinate => 2,3,4,5-Tetrahydrodipicolinate. 2,3,4,5-Tetrahydrodipicolinate + NAD+ + H2O <=> (2S,4S)-4-Hydroxy-2,3,4,5-tetrahydrodipicolinate + NADH + H+ (R04198, EC 1.17.1.8). Catalysed by 4-hydroxy-tetrahydrodipicolinate reductase: N175_04090. Alternatively: 2,3,4,5-Tetrahydrodipicolinate + NADP+ + H2O <=> (2S,4S)-4-Hydroxy-2,3,4,5-tetrahydrodipicolinate + NADPH + H+ (R04199, EC 1.17.1.8). Catalysed by 4-hydroxy-tetrahydrodipicolinate reductase: N175_04090.
5) 2,3,4,5-Tetrahydrodipicolinate => N-Succinyl-2-L-amino-6-oxoheptanedioate. Succinyl-CoA + 2,3,4,5-Tetrahydrodipicolinate + H2O <=> CoA + N-Succinyl-2-L-amino-6-oxoheptanedioate (R04365, EC 2.3.1.117). Catalysed by 2,3,4,5-tetrahydropyridine-2,6-dicarboxylate N-succinyltransferase: N175_04395.
6) N-Succinyl-2-L-amino-6-oxoheptanedioate => N-Succinyl-LL-2,6-diaminoheptanedioate. N-Succinyl-LL-2,6-diaminoheptanedioate + 2-Oxoglutarate <=> N-Succinyl-2-L-amino-6-oxoheptanedioate + L-Glutamate (R04475, EC 2.6.1.17). Catalysed by acetylornithine/N-succinyldiaminopimelate aminotransferase: argD (N175_02905).
7) N-Succinyl-LL-2,6-diaminoheptanedioate => LL-2,6-Diaminoheptanedioate. N-Succinyl-LL-2,6-diaminoheptanedioate + H2O <=> Succinate + LL-2,6-Diaminoheptanedioate (R02734, EC 3.5.1.18). Catalysed by succinyl-diaminopimelate desuccinylase: N175_05245.
8) LL-2,6-Diaminoheptanedioate <=> meso-2,6-Diaminoheptanedioate (R02735, EC 5.1.1.7). Catalysed by diaminopimelate epimerase: dapF (N175_00700).
9) meso-2,6-Diaminoheptanedioate => L-Lysine. meso-2,6-Diaminoheptanedioate <=> L-Lysine + CO2 (R00451, EC 4.1.1.20). Catalysed by diaminopimelate decarboxylase: N175_00705.

Methionine biosynthesis, aspartate => homoserine => methionine (module M00017, complete in this genome):
1) L-Aspartate => 4-Phospho-L-aspartate. Reaction R00480 (N175_12930, N175_14080, N175_15700, thrA, metL), as in step 1 of module M00016.
2) 4-Phospho-L-aspartate => L-Aspartate 4-semialdehyde. Reaction R02291 (N175_05455, N175_05820), as in step 2 of module M00016.
3) L-Aspartate 4-semialdehyde => L-Homoserine. L-Homoserine + NAD+ <=> L-Aspartate 4-semialdehyde + NADH + H+ (R01773, EC 1.1.1.3). Catalysed by bifunctional aspartokinase / homoserine dehydrogenase 1: thrA; bifunctional aspartokinase / homoserine dehydrogenase 2: metL. Alternatively: L-Homoserine + NADP+ <=> L-Aspartate 4-semialdehyde + NADPH + H+ (R01775, EC 1.1.1.3). Catalysed by bifunctional aspartokinase / homoserine dehydrogenase 1: thrA; bifunctional aspartokinase / homoserine dehydrogenase 2: metL.
4) L-Homoserine => O-Succinyl-L-homoserine. Succinyl-CoA + L-Homoserine <=> CoA + O-Succinyl-L-homoserine (R01777, EC 2.3.1.46). Catalysed by homoserine O-succinyltransferase/O-acetyltransferase: N175_07210.
5) O-Succinyl-L-homoserine => L-Cystathionine. O-Succinyl-L-homoserine + L-Cysteine <=> L-Cystathionine + Succinate (R03260, EC 2.5.1.48). Catalysed by cystathionine gamma-synthase: N175_02595.
6) From the product of step 3: L-Homoserine => O-Phospho-L-homoserine. ATP + L-Homoserine <=> ADP + O-Phospho-L-homoserine (R01771, EC 2.7.1.39). Catalysed by homoserine kinase: N175_04205.
7) O-Phospho-L-homoserine => L-Cystathionine. Reaction R13363.
8) L-Cystathionine => L-Homocysteine. L-Cystathionine + H2O <=> L-Homocysteine + Ammonia + Pyruvate (R01286, EC 4.4.1.13). Catalysed by cysteine-S-conjugate beta-lyase: N175_09205.
9) L-Homocysteine => L-Methionine. 5-Methyltetrahydrofolate + L-Homocysteine <=> Tetrahydrofolate + L-Methionine (R00946, EC 2.1.1.13). Catalysed by 5-methyltetrahydrofolate--homocysteine methyltransferase: metH (N175_14085). Alternatively: 5-Methyltetrahydropteroyltri-L-glutamate + L-Homocysteine <=> Tetrahydropteroyltri-L-glutamate + L-Methionine (R04405, EC 2.1.1.14). Catalysed by 5-methyltetrahydropteroyltriglutamate--homocysteine methyltransferase: N175_09810.

Histidine biosynthesis, PRPP => histidine (module M00026, complete in this genome):
1) 5-Phospho-alpha-D-ribose 1-diphosphate => 1-(5-Phospho-D-ribosyl)-ATP. 1-(5-Phospho-D-ribosyl)-ATP + Diphosphate <=> ATP + 5-Phospho-alpha-D-ribose 1-diphosphate (R01071, EC 2.4.2.17). Catalysed by ATP phosphoribosyltransferase: hisG (N175_09535).
2) 1-(5-Phospho-D-ribosyl)-ATP => Phosphoribosyl-AMP. 1-(5-Phospho-D-ribosyl)-ATP + H2O <=> Phosphoribosyl-AMP + Diphosphate (R04035, EC 3.6.1.31). Catalysed by phosphoribosyl-AMP cyclohydrolase / phosphoribosyl-ATP pyrophosphohydrolase: N175_09500.
3) Phosphoribosyl-AMP => 5-(5-Phospho-D-ribosylaminoformimino)-1-(5-phosphoribosyl)-imidazole-4-carboxamide. Phosphoribosyl-AMP + H2O <=> 5-(5-Phospho-D-ribosylaminoformimino)-1-(5-phosphoribosyl)-imidazole-4-carboxamide (R04037, EC 3.5.4.19). Catalysed by phosphoribosyl-AMP cyclohydrolase / phosphoribosyl-ATP pyrophosphohydrolase: N175_09500.
4) 5-(5-Phospho-D-ribosylaminoformimino)-1-(5-phosphoribosyl)-imidazole-4-carboxamide <=> N-(5'-Phospho-D-1'-ribulosylformimino)-5-amino-1-(5''-phospho-D-ribosyl)-4-imidazolecarboxamide (R04640, EC 5.3.1.16). Catalysed by phosphoribosylformimino-5-aminoimidazole carboxamide ribotide isomerase: N175_09510.
5) N-(5'-Phospho-D-1'-ribulosylformimino)-5-amino-1-(5''-phospho-D-ribosyl)-4-imidazolecarboxamide => D-erythro-1-(Imidazol-4-yl)glycerol 3-phosphate. N-(5'-Phospho-D-1'-ribulosylformimino)-5-amino-1-(5''-phospho-D-ribosyl)-4-imidazolecarboxamide + L-Glutamine <=> D-erythro-1-(Imidazol-4-yl)glycerol 3-phosphate + 1-(5'-Phosphoribosyl)-5-amino-4-imidazolecarboxamide + L-Glutamate (R04558, EC 4.3.2.10). Catalysed by imidazole glycerol-phosphate synthase subunit HisF: N175_09505; imidazole glycerol-phosphate synthase subunit HisH: N175_09515.
6) D-erythro-1-(Imidazol-4-yl)glycerol 3-phosphate => 3-(Imidazol-4-yl)-2-oxopropyl phosphate. D-erythro-1-(Imidazol-4-yl)glycerol 3-phosphate <=> 3-(Imidazol-4-yl)-2-oxopropyl phosphate + H2O (R03457, EC 4.2.1.19). Catalysed by imidazoleglycerol-phosphate dehydratase / histidinol-phosphatase: N175_09520.
7) 3-(Imidazol-4-yl)-2-oxopropyl phosphate => L-Histidinol phosphate. L-Histidinol phosphate + 2-Oxoglutarate <=> 3-(Imidazol-4-yl)-2-oxopropyl phosphate + L-Glutamate (R03243, EC 2.6.1.9). Catalysed by histidinol-phosphate aminotransferase: N175_09525.
8) L-Histidinol phosphate => L-Histidinol. L-Histidinol phosphate + H2O <=> L-Histidinol + Orthophosphate (R03013, EC 3.1.3.15). Catalysed by imidazoleglycerol-phosphate dehydratase / histidinol-phosphatase: N175_09520.
9) L-Histidinol => L-Histidinal. L-Histidinol + NAD+ <=> L-Histidinal + NADH + H+ (R03012, EC 1.1.1.23). Catalysed by histidinol dehydrogenase: hisD (N175_09530).
10) L-Histidinal => L-Histidine. L-Histidinal + H2O + NAD+ <=> L-Histidine + NADH + H+ (R01163, EC 1.1.1.23). Catalysed by histidinol dehydrogenase: hisD.

Shikimate pathway, phosphoenolpyruvate + erythrose-4P => chorismate (module M00022, complete in this genome):
1) Phosphoenolpyruvate + D-Erythrose 4-phosphate => 2-Dehydro-3-deoxy-D-arabino-heptonate 7-phosphate. Phosphoenolpyruvate + D-Erythrose 4-phosphate + H2O <=> 2-Dehydro-3-deoxy-D-arabino-heptonate 7-phosphate + Orthophosphate (R01826, EC 2.5.1.54). Catalysed by 3-deoxy-7-phosphoheptulonate synthase: N175_08650, N175_10445, N175_11985, N175_16265, N175_19270.
2) 2-Dehydro-3-deoxy-D-arabino-heptonate 7-phosphate => 3-Dehydroquinate. 2-Dehydro-3-deoxy-D-arabino-heptonate 7-phosphate <=> 3-Dehydroquinate + Orthophosphate (R03083, EC 4.2.3.4). Catalysed by 3-dehydroquinate synthase: aroB (N175_02840).
3) 3-Dehydroquinate => 3-Dehydroshikimate. 3-Dehydroquinate <=> 3-Dehydroshikimate + H2O (R03084, EC 4.2.1.10). Catalysed by 3-dehydroquinate dehydratase II: N175_02430.
4) 3-Dehydroshikimate => Shikimate. Shikimate + NADP+ <=> 3-Dehydroshikimate + NADPH + H+ (R02413, EC 1.1.1.25). Catalysed by shikimate dehydrogenase: aroE (N175_00780).
5) Shikimate => Shikimate 3-phosphate. ATP + Shikimate <=> ADP + Shikimate 3-phosphate (R02412, EC 2.7.1.71). Catalysed by shikimate kinase: aroK (N175_02835).
6) Shikimate 3-phosphate => 5-O-(1-Carboxyvinyl)-3-phosphoshikimate. Phosphoenolpyruvate + Shikimate 3-phosphate <=> Orthophosphate + 5-O-(1-Carboxyvinyl)-3-phosphoshikimate (R03460, EC 2.5.1.19). Catalysed by 3-phosphoshikimate 1-carboxyvinyltransferase: N175_09455.
7) 5-O-(1-Carboxyvinyl)-3-phosphoshikimate => Chorismate. 5-O-(1-Carboxyvinyl)-3-phosphoshikimate <=> Chorismate + Orthophosphate (R01714, EC 4.2.3.5). Catalysed by chorismate synthase: N175_05415.

Tryptophan biosynthesis, chorismate => tryptophan (module M00023, complete in this genome):
1) Chorismate => Anthranilate. Chorismate + Ammonia <=> Anthranilate + Pyruvate + H2O (R00985, EC 4.1.3.27). Catalysed by anthranilate synthase component I: N175_09745; anthranilate synthase component II: N175_09750. Alternatively: Chorismate + L-Glutamine <=> Anthranilate + Pyruvate + L-Glutamate (R00986, EC 4.1.3.27). Catalysed by anthranilate synthase component I: N175_09745; anthranilate synthase component II: N175_09750.
2) Anthranilate => N-(5-Phospho-D-ribosyl)anthranilate. N-(5-Phospho-D-ribosyl)anthranilate + Diphosphate <=> Anthranilate + 5-Phospho-alpha-D-ribose 1-diphosphate (R01073, EC 2.4.2.18). Catalysed by anthranilate phosphoribosyltransferase: N175_09755.
3) N-(5-Phospho-D-ribosyl)anthranilate <=> 1-(2-Carboxyphenylamino)-1-deoxy-D-ribulose 5-phosphate (R03509, EC 5.3.1.24). Catalysed by indole-3-glycerol phosphate synthase / phosphoribosylanthranilate isomerase: N175_09760.
4) 1-(2-Carboxyphenylamino)-1-deoxy-D-ribulose 5-phosphate => Indoleglycerol phosphate. 1-(2-Carboxyphenylamino)-1-deoxy-D-ribulose 5-phosphate <=> Indoleglycerol phosphate + CO2 + H2O (R03508, EC 4.1.1.48). Catalysed by indole-3-glycerol phosphate synthase / phosphoribosylanthranilate isomerase: N175_09760.
5) Indoleglycerol phosphate => L-Tryptophan. L-Serine + Indoleglycerol phosphate <=> L-Tryptophan + D-Glyceraldehyde 3-phosphate + H2O (R02722, EC 4.2.1.20). Catalysed by tryptophan synthase alpha chain: N175_09770; tryptophan synthase beta chain: N175_09765.

Ornithine biosynthesis, glutamate => ornithine (module M00028, complete in this genome):
1) L-Glutamate => N-Acetyl-L-glutamate. Acetyl-CoA + L-Glutamate <=> CoA + N-Acetyl-L-glutamate (R00259, EC 2.3.1.1). Catalysed by argininosuccinate lyase / amino-acid N-acetyltransferase: N175_02780; amino-acid N-acetyltransferase: N175_04435.
2) N-Acetyl-L-glutamate => N-Acetyl-L-glutamate 5-phosphate. ATP + N-Acetyl-L-glutamate <=> ADP + N-Acetyl-L-glutamate 5-phosphate (R02649, EC 2.7.2.8). Catalysed by acetylglutamate kinase: N175_02775.
3) N-Acetyl-L-glutamate 5-phosphate => N-Acetyl-L-glutamate 5-semialdehyde. N-Acetyl-L-glutamate 5-semialdehyde + Orthophosphate + NADP+ <=> N-Acetyl-L-glutamate 5-phosphate + NADPH + H+ (R03443, EC 1.2.1.38). Catalysed by N-acetyl-gamma-glutamyl-phosphate reductase: N175_02770.
4) N-Acetyl-L-glutamate 5-semialdehyde => N-Acetylornithine. N-Acetylornithine + 2-Oxoglutarate <=> N-Acetyl-L-glutamate 5-semialdehyde + L-Glutamate (R02283, EC 2.6.1.11). Catalysed by acetylornithine/N-succinyldiaminopimelate aminotransferase: argD.
5) N-Acetylornithine => L-Ornithine. N-Acetylornithine + H2O <=> Acetate + L-Ornithine (R00669, EC 3.5.1.16). Catalysed by acetylornithine deacetylase: N175_02765.

Glycolysis, core module involving three-carbon compounds (module M00002, complete in this genome):
1) Glycerone phosphate <=> D-Glyceraldehyde 3-phosphate. D-Glyceraldehyde 3-phosphate <=> Glycerone phosphate (R01015, EC 5.3.1.1). Catalysed by triosephosphate isomerase (TIM): N175_02655.
2) D-Glyceraldehyde 3-phosphate <=> 3-Phospho-D-glyceroyl phosphate. D-Glyceraldehyde 3-phosphate + Orthophosphate + NAD+ <=> 3-Phospho-D-glyceroyl phosphate + NADH + H+ (R01061, EC 1.2.1.12). Catalysed by glyceraldehyde 3-phosphate dehydrogenase (phosphorylating): N175_10215, N175_17950.
3) 3-Phospho-D-glyceroyl phosphate <=> 3-Phospho-D-glycerate. ATP + 3-Phospho-D-glycerate <=> ADP + 3-Phospho-D-glyceroyl phosphate (R01512, EC 2.7.2.3). Catalysed by phosphoglycerate kinase: N175_13510.
4) 3-Phospho-D-glycerate <=> 2-Phospho-D-glycerate. 2-Phospho-D-glycerate <=> 3-Phospho-D-glycerate (R01518, EC 5.4.2.12). Catalysed by 2,3-bisphosphoglycerate-independent phosphoglycerate mutase: N175_14350.
5) 2-Phospho-D-glycerate <=> Phosphoenolpyruvate. 2-Phospho-D-glycerate <=> Phosphoenolpyruvate + H2O (R00658, EC 4.2.1.11). Catalysed by enolase 1/2/3: eno (N175_03810).
6) Phosphoenolpyruvate => Pyruvate. Reaction R00200.

Pentose phosphate pathway, non-oxidative phase, fructose-6P => ribose-5P (module M00007, complete in this genome):
1) D-Fructose 6-phosphate + D-Glyceraldehyde 3-phosphate <=> D-Erythrose 4-phosphate + D-Xylulose 5-phosphate (R01067, EC 2.2.1.1). Catalysed by transketolase: N175_15010.
2) D-Erythrose 4-phosphate + D-Fructose 6-phosphate <=> Sedoheptulose 7-phosphate + D-Glyceraldehyde 3-phosphate. Sedoheptulose 7-phosphate + D-Glyceraldehyde 3-phosphate <=> D-Erythrose 4-phosphate + D-Fructose 6-phosphate (R08575, EC 2.2.1.2). Catalysed by transaldolase: N175_15005.
3) Sedoheptulose 7-phosphate + D-Glyceraldehyde 3-phosphate <=> D-Ribose 5-phosphate + D-Xylulose 5-phosphate (R01641, EC 2.2.1.1). Catalysed by transketolase: N175_15010.
4) D-Xylulose 5-phosphate <=> D-Ribulose 5-phosphate. D-Ribulose 5-phosphate <=> D-Xylulose 5-phosphate (R01529, EC 5.1.3.1). Catalysed by ribulose-phosphate 3-epimerase: N175_02855.
5) D-Ribulose 5-phosphate <=> D-Ribose 5-phosphate. D-Ribose 5-phosphate <=> D-Ribulose 5-phosphate (R01056, EC 5.3.1.6). Catalysed by ribose 5-phosphate isomerase A: N175_03670.

Serine biosynthesis, glycerate-3P => serine (module M00020, complete in this genome):
1) 3-Phospho-D-glycerate <=> 3-Phosphonooxypyruvate. 3-Phospho-D-glycerate + NAD+ <=> 3-Phosphonooxypyruvate + NADH + H+ (R01513, EC 1.1.1.95). Catalysed by D-3-phosphoglycerate dehydrogenase / 2-oxoglutarate reductase: N175_03665.
2) 3-Phosphonooxypyruvate <=> O-Phospho-L-serine. O-Phospho-L-serine + 2-Oxoglutarate <=> 3-Phosphonooxypyruvate + L-Glutamate (R04173, EC 2.6.1.52). Catalysed by phosphoserine aminotransferase: N175_09575.
3) O-Phospho-L-serine => L-Serine. O-Phospho-L-serine + H2O <=> L-Serine + Orthophosphate (R00582, EC 3.1.3.3). Catalysed by phosphoserine phosphatase: N175_04295.

Phenylalanine biosynthesis, chorismate => phenylpyruvate => phenylalanine (module M00024, complete in this genome):
1) Chorismate <=> Prephenate (R01715, EC 5.4.99.5). Catalysed by chorismate mutase / prephenate dehydratase: pheA (N175_11940); chorismate mutase / prephenate dehydrogenase: tyrA (N175_11980).
2) Prephenate => Phenylpyruvate. Prephenate <=> Phenylpyruvate + H2O + CO2 (R01373, EC 4.2.1.51). Catalysed by chorismate mutase / prephenate dehydratase: pheA.
3) Phenylpyruvate => L-Phenylalanine. L-Phenylalanine + 2-Oxoglutarate <=> Phenylpyruvate + L-Glutamate (R00694, EC 2.6.1.1, 2.6.1.57, 2.6.1.9). Catalysed by aspartate aminotransferase: N175_15095; histidinol-phosphate aminotransferase: N175_09525; aromatic-amino-acid transaminase: N175_07730.

Tyrosine biosynthesis, chorismate => HPP => tyrosine (module M00025, complete in this genome):
1) Chorismate => Prephenate. Reaction R01715 (pheA, tyrA), as in step 1 of module M00024.
2) Prephenate => 3-(4-Hydroxyphenyl)pyruvate. Prephenate + NAD+ <=> 3-(4-Hydroxyphenyl)pyruvate + CO2 + NADH + H+ (R01728, EC 1.3.1.12). Catalysed by chorismate mutase / prephenate dehydrogenase: tyrA.
3) 3-(4-Hydroxyphenyl)pyruvate => L-Tyrosine. L-Tyrosine + 2-Oxoglutarate <=> 3-(4-Hydroxyphenyl)pyruvate + L-Glutamate (R00734, EC 2.6.1.1, 2.6.1.57, 2.6.1.9). Catalysed by aspartate aminotransferase: N175_15095; histidinol-phosphate aminotransferase: N175_09525; aromatic-amino-acid transaminase: N175_07730.

Citrate cycle, first carbon oxidation, oxaloacetate => 2-oxoglutarate (module M00010, complete in this genome):
1) Oxaloacetate + Acetyl-CoA => Citrate. Citrate + CoA <=> Acetyl-CoA + H2O + Oxaloacetate (R00351, EC 2.3.3.1, 2.3.3.5). Catalysed by citrate synthase: gltA (N175_05520); 2-methylcitrate synthase: N175_08785.
2) Citrate => Isocitrate. Citrate <=> cis-Aconitate + H2O (R01325, EC 4.2.1.3). Catalysed by aconitate hydratase 2 / 2-methylisocitrate dehydratase: N175_12630. Then: Isocitrate <=> cis-Aconitate + H2O (R01900, EC 4.2.1.3). Catalysed by aconitate hydratase 2 / 2-methylisocitrate dehydratase: N175_12630. Alternatively: Citrate <=> Isocitrate (R01324, EC 4.2.1.3). Catalysed by aconitate hydratase 2 / 2-methylisocitrate dehydratase: N175_12630.
3) Isocitrate => 2-Oxoglutarate. Isocitrate + NADP+ <=> Oxalosuccinate + NADPH + H+ (R01899, EC 1.1.1.42). Catalysed by isocitrate dehydrogenase: N175_09490. Then: Oxalosuccinate <=> 2-Oxoglutarate + CO2 (R00268, EC 1.1.1.42). Catalysed by isocitrate dehydrogenase: N175_09490. Alternatively: Isocitrate + NADP+ <=> 2-Oxoglutarate + CO2 + NADPH + H+ (R00267, EC 1.1.1.42). Catalysed by isocitrate dehydrogenase: N175_09490.

Cysteine biosynthesis, serine => cysteine (module M00021, complete in this genome):
1) L-Serine => O-Acetyl-L-serine. L-Serine + Acetyl-CoA <=> O-Acetyl-L-serine + CoA (R00586, EC 2.3.1.30). Catalysed by serine O-acetyltransferase: N175_02265, cysE (N175_02750), N175_10935.
2) O-Acetyl-L-serine + Hydrogen sulfide => L-Cysteine. O-Acetyl-L-serine + Hydrogen sulfide <=> L-Cysteine + Acetate (R00897, EC 2.5.1.47). Catalysed by cysteine synthase: N175_06060, N175_10755.

Isoleucine biosynthesis, pyruvate => 2-oxobutanoate (module M00535, partly present):
1) Pyruvate => (R)-2-Methylmalate. Reaction R07399.
2) (R)-2-Methylmalate => 2-Methylmaleate. (R)-2-Methylmalate <=> 2-Methylmaleate + H2O (R03896, EC 4.2.1.35). Catalysed by 3-isopropylmalate/(R)-2-methylmalate dehydratase large subunit: N175_03620; 3-isopropylmalate/(R)-2-methylmalate dehydratase small subunit: leuD (N175_03615).
3) 2-Methylmaleate => D-erythro-3-Methylmalate. 2-Methylmaleate + H2O <=> D-erythro-3-Methylmalate (R03898, EC 4.2.1.35). Catalysed by 3-isopropylmalate/(R)-2-methylmalate dehydratase large subunit: N175_03620; 3-isopropylmalate/(R)-2-methylmalate dehydratase small subunit: leuD.
4) D-erythro-3-Methylmalate => 2-Oxobutanoate. 2-Oxobutanoate + CO2 + NADH + H+ <=> D-erythro-3-Methylmalate + NAD+ (R00994, EC 1.1.1.85). Catalysed by 3-isopropylmalate dehydrogenase: N175_03625.

Cysteine biosynthesis, methionine => cysteine (module M00609, partly present):
1) L-Methionine => S-Adenosyl-L-methionine. Orthophosphate + Diphosphate + S-Adenosyl-L-methionine <=> ATP + L-Methionine + H2O (R00177, EC 2.5.1.6). Catalysed by S-adenosylmethionine synthetase: N175_13530.
2) S-Adenosyl-L-methionine => S-Adenosyl-L-homocysteine. Reaction R10404.
3) S-Adenosyl-L-homocysteine => S-Ribosyl-L-homocysteine. S-Adenosyl-L-homocysteine + H2O <=> S-Ribosyl-L-homocysteine + Adenine (R00194, EC 3.2.2.9). Catalysed by adenosylhomocysteine nucleosidase: N175_04135.
4) S-Ribosyl-L-homocysteine => L-Homocysteine. S-Ribosyl-L-homocysteine <=> (S)-4,5-Dihydroxypentane-2,3-dione + L-Homocysteine (R01291, EC 4.4.1.21). Catalysed by S-ribosylhomocysteine lyase: N175_12845.
5) L-Homocysteine => L-Cystathionine. Reaction R10305.
6) L-Cystathionine => L-Cysteine. Reaction R01001.

Formaldehyde assimilation, ribulose monophosphate pathway (module M00345, partly present):
1) D-Ribulose 5-phosphate + Formaldehyde <=> D-arabino-Hex-3-ulose 6-phosphate. Reaction R05338.
2) D-arabino-Hex-3-ulose 6-phosphate <=> D-Fructose 6-phosphate. Reaction R05339.
3) D-Fructose 6-phosphate <=> D-Fructose 1,6-bisphosphate. ATP + D-Fructose 6-phosphate <=> ADP + D-Fructose 1,6-bisphosphate (R00756, EC 2.7.1.11). Catalysed by 6-phosphofructokinase 1: N175_02570.
4) D-Fructose 1,6-bisphosphate <=> D-Glyceraldehyde 3-phosphate. D-Fructose 1,6-bisphosphate <=> Glycerone phosphate + D-Glyceraldehyde 3-phosphate (R01068, EC 4.1.2.13). Catalysed by fructose-bisphosphate aldolase, class II: N175_13505.

Arginine biosynthesis, ornithine => arginine (module M00844, partly present):
1) Carbamoyl phosphate + L-Ornithine => L-Citrulline. Carbamoyl phosphate + L-Ornithine <=> Orthophosphate + L-Citrulline (R01398, EC 2.1.3.3). Catalysed by ornithine carbamoyltransferase: N175_02505, N175_03460.
2) L-Citrulline + L-Aspartate => N-(L-Arginino)succinate. Reaction R01954.
3) N-(L-Arginino)succinate => L-Arginine + Fumarate. N-(L-Arginino)succinate <=> Fumarate + L-Arginine (R01086, EC 4.3.2.1). Catalysed by argininosuccinate lyase / amino-acid N-acetyltransferase: N175_02780.

Further reactions:
* N-Acetyl-L-citrulline => L-Citrulline. N-Acetyl-L-citrulline + H2O <=> Acetate + L-Citrulline (R09107, EC 3.5.1.16). Catalysed by acetylornithine deacetylase: N175_02765.
* O-Phospho-L-homoserine => L-Threonine. O-Phospho-L-homoserine + H2O <=> L-Threonine + Orthophosphate (R01466, EC 4.2.3.1). Catalysed by threonine synthase: N175_04210.
* Prephenate => L-Arogenate. Oxaloacetate + L-Arogenate <=> L-Aspartate + Prephenate (R01731, EC 2.6.1.57). Catalysed by aromatic-amino-acid transaminase: N175_07730.
* L-Arogenate => L-Phenylalanine. L-Arogenate <=> L-Phenylalanine + H2O + CO2 (R00691, EC 4.2.1.51). Catalysed by chorismate mutase / prephenate dehydratase: pheA.
* D-Ribose 5-phosphate => 5-Phospho-alpha-D-ribose 1-diphosphate. ATP + D-Ribose 5-phosphate <=> AMP + 5-Phospho-alpha-D-ribose 1-diphosphate (R01049, EC 2.7.6.1). Catalysed by ribose-phosphate pyrophosphokinase: N175_05115.
* L-Aspartate 4-semialdehyde => L-2,4-Diaminobutanoate. L-Glutamate + L-Aspartate 4-semialdehyde <=> 2-Oxoglutarate + L-2,4-Diaminobutanoate (R06977, EC 2.6.1.76). Catalysed by diaminobutyrate-2-oxoglutarate transaminase: N175_09075.
* alpha-Isopropylmalate => (2R,3S)-3-Isopropylmalate. (2R,3S)-3-Isopropylmalate <=> alpha-Isopropylmalate (R10170, EC 4.2.1.33). Catalysed by 3-isopropylmalate/(R)-2-methylmalate dehydratase large subunit: N175_03620; 3-isopropylmalate/(R)-2-methylmalate dehydratase small subunit: leuD.
* (2R,3S)-3-Isopropylmalate => 4-Methyl-2-oxopentanoate. (2R,3S)-3-Isopropylmalate + NAD+ <=> 4-Methyl-2-oxopentanoate + CO2 + NADH + H+ (R10052, EC 1.1.1.85). Catalysed by 3-isopropylmalate dehydrogenase: N175_03625.
* L-Aspartate <=> Oxaloacetate. L-Aspartate + 2-Oxoglutarate <=> Oxaloacetate + L-Glutamate (R00355, EC 2.6.1.1). Catalysed by aspartate aminotransferase: N175_15095.
* L-Aspartate => L-Asparagine. ATP + L-Aspartate + L-Glutamine + H2O <=> AMP + Diphosphate + L-Asparagine + L-Glutamate (R00578, EC 6.3.5.4). Catalysed by asparagine synthase (glutamine-hydrolysing): asnB (N175_10640).
* L-Glutamate => L-Glutamine. ATP + L-Glutamate + Ammonia <=> ADP + Orthophosphate + L-Glutamine (R00253, EC 6.3.1.2). Catalysed by glutamine synthetase: glnA (N175_00290).
* L-Glutamine => L-Glutamate. 2 L-Glutamate + NADP+ <=> L-Glutamine + 2-Oxoglutarate + NADPH + H+ (R00114, EC 1.4.1.13). Catalysed by glutamate synthase (NADPH) large chain: gltB (N175_04155), N175_04165; glutamate synthase (NADPH) small chain: N175_04150, gltD (N175_04160).
* Glycine <=> L-Serine. 5,10-Methylenetetrahydrofolate + Glycine + H2O <=> Tetrahydrofolate + L-Serine (R00945, EC 2.1.2.1). Catalysed by glycine hydroxymethyltransferase: N175_10875, N175_18310.
* L-Serine => Pyruvate. L-Serine <=> Pyruvate + Ammonia (R00220, EC 4.3.1.17). Catalysed by L-serine dehydratase: N175_07815, N175_10040.
* 2-Oxoglutarate <=> L-Glutamate. L-Alanine + 2-Oxoglutarate <=> Pyruvate + L-Glutamate (R00258, EC 2.6.1.2). Catalysed by alanine-synthesizing transaminase: N175_05995.
* O-Phospho-L-serine => L-Cysteine. O-Phospho-L-serine + Hydrogen sulfide <=> L-Cysteine + Orthophosphate (R07274, EC 2.5.1.47). Catalysed by cysteine synthase: N175_06060, N175_10755.
* L-Phenylalanine => L-Tyrosine. Tetrahydrobiopterin + L-Phenylalanine + Oxygen <=> Dihydrobiopterin + L-Tyrosine + H2O (R01795, EC 1.14.16.1). Catalysed by phenylalanine-4-hydroxylase: phhA (N175_18040).
* O-Acetyl-L-serine => S-Sulfo-L-cysteine. O-Acetyl-L-serine + Thiosulfate <=> S-Sulfo-L-cysteine + Acetate (R03132, EC 2.5.1.144). Catalysed by S-sulfo-L-cysteine synthase (O-acetyl-L-serine-dependent): N175_12975.
* L-Histidinol => L-Histidine. L-Histidinol + 2 NAD+ + H2O <=> L-Histidine + 2 NADH + 2 H+ (R01158, EC 1.1.1.23). Catalysed by histidinol dehydrogenase: hisD.
* L-Leucine <=> 4-Methyl-2-oxopentanoate. L-Leucine + 2-Oxoglutarate <=> 4-Methyl-2-oxopentanoate + L-Glutamate (R01090, EC 2.6.1.42). Catalysed by branched-chain amino acid aminotransferase: N175_00980.

Modules complete in this genome:
* Valine/isoleucine biosynthesis, pyruvate => valine / 2-oxobutanoate => isoleucine (M00019)
* Serine biosynthesis, glycerate-3P => serine (M00020)
* Cysteine biosynthesis, serine => cysteine (M00021)
* Shikimate pathway, phosphoenolpyruvate + erythrose-4P => chorismate (M00022)
* Tryptophan biosynthesis, chorismate => tryptophan (M00023)
* Phenylalanine biosynthesis, chorismate => phenylpyruvate => phenylalanine (M00024)
* Tyrosine biosynthesis, chorismate => HPP => tyrosine (M00025)
* Histidine biosynthesis, PRPP => histidine (M00026)
* Ornithine biosynthesis, glutamate => ornithine (M00028)
* Ectoine biosynthesis, aspartate => ectoine (M00033)
* Citrate cycle, first carbon oxidation, oxaloacetate => 2-oxoglutarate (M00010)
* Glycolysis, core module involving three-carbon compounds (M00002)
* PRPP biosynthesis, ribose-5P => PRPP (M00005)
* Pentose phosphate pathway, non-oxidative phase, fructose-6P => ribose-5P (M00007)
* Lysine biosynthesis, succinyl-DAP pathway, aspartate => lysine (M00016)
* Methionine biosynthesis, aspartate => homoserine => methionine (M00017)
* Threonine biosynthesis, aspartate => homoserine => threonine (M00018)
* Isoleucine biosynthesis, threonine => 2-oxobutanoate => isoleucine (M00570)
* Leucine biosynthesis, 2-oxoisovalerate => 2-oxoisocaproate (M00432)
